Model Exported from COBRA Toolbox (hongzhonglu/yeast_GEM_multi_omics_analysis): Alanine, aspartate and glutamate metabolism
Organism: Saccharomyces cerevisiae S288C
12 reactions and 14 genes.

reaction | equation | compartment | EC | gene rule | PMID
r_0068: 4-aminobutyrate transaminase | 2-oxoglutarate + gamma-aminobutyrate -> L-glutamate + succinic semialdehyde | cytoplasm | - | UGA1 | -
r_0216: aspartate transaminase | 2-oxoglutarate + L-aspartate <-> L-glutamate + oxaloacetate | cytoplasm | - | AAT2 | -
r_0476: glutamine synthetase | ammonium + ATP + L-glutamate -> ADP + H+ + L-glutamine + phosphate | cytoplasm | - | GLN1 | -
r_0211: asparagine synthase (glutamine-hydrolysing) | ATP + H2O + L-aspartate + L-glutamine -> AMP + diphosphate + H+ + L-asparagine + L-glutamate | cytoplasm | - | ASN2 or ASN1 | -
r_0679: L-asparaginase | H2O + L-asparagine -> ammonium + L-aspartate | cytoplasm | - | ASP1 | -
r_4226: L-Alanine:2-oxoglutarate aminotransferase | 2-oxoglutarate + L-alanine <-> L-glutamate + pyruvate | cytoplasm | - | ALT2 | -
r_0472: glutamate synthase (NADH2) | 2-oxoglutarate + H+ + L-glutamine + NADH -> 2 L-glutamate + NAD | cytoplasm | - | GLT1 | -
r_0477: glutamine-fructose-6-phosphate transaminase | D-fructose 6-phosphate + L-glutamine -> alpha-D-glucosamine 6-phosphate + L-glutamate | cytoplasm | - | YMR084W or GFA1 | -
r_1023: succinate-semialdehyde dehydrogenase (NADP) | H2O + NADP(+) + succinic semialdehyde -> 2 H+ + NADPH + succinate | cytoplasm | - | UGA2 | -
r_0218: aspartate transaminase | 2-oxoglutarate + L-aspartate <-> L-glutamate + oxaloacetate | cytoplasm | - | AAT2 | -
r_0471: glutamate dehydrogenase (NADP) | 2-oxoglutarate + ammonium + H+ + NADPH -> H2O + L-glutamate + NADP(+) | cytoplasm | - | GDH3 or GDH1 | -
r_0674: L-alanine transaminase | 2-oxoglutarate + L-alanine <-> L-glutamate + pyruvate | cytoplasm | - | ALT1 | -